Cardiolipin Biosynthesis CL(16:0/18:1(11Z)/20:4(5Z,8Z,11Z,14Z)/20:4(5Z,8Z,11Z,14Z)) (SMP0083747, PW084765)

Organism: Caenorhabditis elegans
Category: Metabolic

Description:
Cardiolipin (CL) is an important component of the inner mitochondrial membrane where it constitutes about 20% of the total lipid composition. It is essential for the optimal function of numerous enzymes that are involved in mitochondrial energy metabolism (Wikipedia). Cardiolipin biosynthesis occurs mainly in the mitochondria, but there also exists an alternative synthesis route for CDP-diacylglycerol that takes place in the endoplasmic reticulum. This second route may supplement this pathway. All membrane-localized enzymes are coloured dark green in the image. First, dihydroxyacetone phosphate (or glycerone phosphate) from glycolysis is used by the cytosolic enzyme glycerol-3-phosphate dehydrogenase [NAD(+)] to synthesize sn-glycerol 3-phosphate. Second, the mitochondrial outer membrane enzyme glycerol-3-phosphate acyltransferase esterifies an acyl-group to the sn-1 position of sn-glycerol 3-phosphate to form 1-acyl-sn-glycerol 3-phosphate (lysophosphatidic acid or LPA). Third, the enzyme 1-acyl-sn-glycerol-3-phosphate acyltransferase converts LPA into phosphatidic acid (PA or 1,2-diacyl-sn-glycerol 3-phosphate) by esterifying an acyl-group to the sn-2 position of the glycerol backbone. PA is then transferred to the inner mitochondrial membrane to continue cardiolipin synthesis. Fourth, magnesium-dependent phosphatidate cytidylyltransferase catalyzes the conversion of PA into CDP-diacylglycerol. Fifth, CDP-diacylglycerol--glycerol-3-phosphate 3-phosphatidyltransferase synthesizes phosphatidylglycerophosphate (PGP). Sixth, phosphatidylglycerophosphatase and protein-tyrosine phosphatase dephosphorylates PGP to form phosphatidylglycerol (PG). Last, cardiolipin synthase catalyzes the synthesis of cardiolipin by transferring a phosphatidyl group from a second CDP-diacylglycerol to PG.

Proteins:
Probable glycerol-3-phosphate dehydrogenase 2 (gpdh-2, P34517); Probable cardiolipin synthase (CMP-forming) (crls-1, O01916); Uncharacterized protein (F13D11.3, Q19388); CDP-diacylglycerol--glycerol-3-phosphate 3-phosphatidyltransferase (pgs-1, Q9BL79); Phosphatidate cytidylyltransferase (cdgs-1, P53439); Putative 1-acyl-sn-glycerol-3-phosphate acyltransferase acl-1 (acl-1, Q93841); Probable glycerol-3-phosphate acyltransferase, mitochondrial (acl-6, Q22949)

Metabolites:
CDP-DG(16:0/18:1(11Z)); CDP-DG(20:4(5Z,8Z,11Z,14Z)/20:4(5Z,8Z,11Z,14Z)); CL(16:0/18:1(11Z)/20:4(5Z,8Z,11Z,14Z)/20:4(5Z,8Z,11Z,14Z)); Coenzyme A; Cytidine monophosphate; Cytidine triphosphate; Dihydroxyacetone phosphate; Glycerol 3-phosphate; Hydrogen Ion; LPA(16:0/0:0); NAD; NADH; PA(16:0/18:1(11Z)); PG(16:0/18:1(11Z)); PGP(16:0/18:1(11Z)); Palmityl-CoA; Phosphate; Pyrophosphate; Water; cis-Vaccenoyl-CoA

Reactions and transport:
1. NADH + Dihydroxyacetone phosphate + Hydrogen Ion => NAD + Glycerol 3-phosphate; enzyme: Glycerol-3-phosphate dehydrogenase [NAD(+)], cytoplasmic (gpdh-2)
2. Palmityl-CoA + Glycerol 3-phosphate => Coenzyme A + LPA(16:0/0:0); enzyme: Probable glycerol-3-phosphate acyltransferase, mitochondrial (acl-6)
3. LPA(16:0/0:0) + cis-Vaccenoyl-CoA => Coenzyme A + PA(16:0/18:1(11Z)); enzyme: Putative 1-acyl-sn-glycerol-3-phosphate acyltransferase acl-1 (acl-1)
4. Transport: PA(16:0/18:1(11Z)) [Mitochondrial Outer Membrane] => PA(16:0/18:1(11Z)) [Mitochondrial Inner Membrane]
5. Cytidine triphosphate + PA(16:0/18:1(11Z)) => CDP-DG(16:0/18:1(11Z)) + Pyrophosphate; enzyme: Phosphatidate cytidylyltransferase (cdgs-1); EC 2.7.7.41
6. CDP-DG(16:0/18:1(11Z)) + Glycerol 3-phosphate => Cytidine monophosphate + PGP(16:0/18:1(11Z)); enzyme: CDP-diacylglycerol--glycerol-3-phosphate 3-phosphatidyltransferase (pgs-1); EC 2.7.8.5
7. Water + PGP(16:0/18:1(11Z)) => PG(16:0/18:1(11Z)) + Phosphate; enzyme: Uncharacterized protein (F13D11.3)
8. PG(16:0/18:1(11Z)) + CDP-DG(20:4(5Z,8Z,11Z,14Z)/20:4(5Z,8Z,11Z,14Z)) => Cytidine monophosphate + CL(16:0/18:1(11Z)/20:4(5Z,8Z,11Z,14Z)/20:4(5Z,8Z,11Z,14Z)); enzyme: Probable cardiolipin synthase (CMP-forming) (crls-1)

Linked pathways:
Glycolysis via Dihydroxyacetone phosphate